# Folate biosynthesis - Treponema paraluiscuniculi L2
KEGG pathway tpaa00790
Organism: Treponema paraluiscuniculi L2 (Prokaryotes > Bacteria > Spirochaetota > Treponema)
Genes are placed on KEGG's reference pathway by orthology. The organism may not use every step.
Only part of this genome's gene assignments is listed here.
Class: Metabolism > Metabolism of cofactors and vitamins

Reactions:
- Dihydropteroate => Dihydrofolate. ATP + Dihydropteroate + L-Glutamate <=> ADP + Orthophosphate + Dihydrofolate (R02237, EC 6.3.2.12, 6.3.2.17). Catalysed by dihydrofolate synthase / folylpolyglutamate synthase: folC (TPLL2_0340).
- Tetrahydrofolate <=> THF-L-glutamate. ATP + Tetrahydrofolate + L-Glutamate <=> ADP + Orthophosphate + THF-L-glutamate (R00942, EC 6.3.2.17). Catalysed by dihydrofolate synthase / folylpolyglutamate synthase: folC.
- THF-polyglutamate <=> THF-polyglutamate. ATP + THF-polyglutamate(n) + L-Glutamate <=> ADP + Orthophosphate + THF-polyglutamate(n+1) (R04241, EC 6.3.2.17). Catalysed by dihydrofolate synthase / folylpolyglutamate synthase: folC.
